One subsystem of KBase model GCF_000009145.1, a genome-scale metabolic model of Nitrosomonas europaea ATCC 19718: 10 reactions and 14 genes.
The model file names no subsystems; reactions are grouped by the subsystem or pathway that their identifiers have in BiGG, VMH, KEGG or MetaCyc, so a group may be only a fragment of its pathway.

1. succinate dehyrdogenase
   FADH2 + Ubiquinone-8 -> FAD + H+ + Ubiquinol-8  (cytosol)
   Genes: (ALW85_RS05455 and ALW85_RS12360) or ALW85_RS05445 or ALW85_RS05450

2. quinone reductase, EC 1.6.5.2, 1.6.5.3
   NADH + H+ + 2-Demethylmenaquinone 8 -> NAD + 2-Demethylmenaquinol 8  (cytosol)
   Genes: ALW85_RS11580

3. NAD(P) transhydrogenase, EC 1.6.1.1
   NADH [cytosol] + NADP [cytosol] + 2 H+ [extracellular space] <-> NAD [cytosol] + NADPH [cytosol] + 2 H+ [cytosol]
   Genes: ALW85_RS04495 and ALW85_RS04505 and ALW85_RS04500

4. lactate oxidation, EC 1.1.2.3
   L-Lactate + Ubiquinone-8 -> Pyruvate + Ubiquinol-8  (cytosol)
   Genes: ALW85_RS11095

5. Trimethylamine N-oxide reductase (demethylmenaquinol 8)
   H+ [cytosol] + (CH3)3NO [cytosol] + 2-Demethylmenaquinol 8 [extracellular space] <-> H2O [cytosol] + (CH3)3N [cytosol] + 2-Demethylmenaquinone 8 [extracellular space]
   Genes: ALW85_RS12180 and ALW85_RS05015

6. Trimethylamine N-oxide reductase (menaquinol 8)
   H+ [cytosol] + (CH3)3NO [cytosol] + Menaquinol 8 [extracellular space] <-> H2O [cytosol] + (CH3)3N [cytosol] + Menaquinone 8 [extracellular space]
   Genes: ALW85_RS12180 and ALW85_RS05015

7. NADH dehydrogenase (menaquinone-8 & 0 protons), EC 1.6.5.3
   NADH + H+ + Menaquinone 8 -> NAD + Menaquinol 8  (cytosol)
   Genes: ALW85_RS11580

8. cytochrome oxidase bd (menaquinol-8: 2 protons)
   0.5 O2 [cytosol] + 2 H+ [cytosol] + Menaquinol 8 [cytosol] -> H2O [cytosol] + 2 H+ [extracellular space] + Menaquinone 8 [cytosol]
   Genes: ALW85_RS04230 or ALW85_RS04225 or ALW85_RS05445

9. glycerol-3-phosphate dehydrogenase (menaquinone-8), EC 1.1.99.5
   Glycerol-3-phosphate + Menaquinone 8 -> Glycerone-phosphate + Menaquinol 8  (cytosol)
   Genes: ALW85_RS01955

10. L-Lactate dehydrogenase (menaquinone), EC 1.1.2.3
   L-Lactate + Menaquinone 8 -> Pyruvate + Menaquinol 8  (cytosol)
   Genes: ALW85_RS11095

Genes: ALW85_RS05455, ALW85_RS12360, ALW85_RS05445, ALW85_RS05450, ALW85_RS11580, ALW85_RS04495, ALW85_RS04505, ALW85_RS04500, ALW85_RS11095, ALW85_RS01955, ALW85_RS12180, ALW85_RS05015, ALW85_RS04230, ALW85_RS04225

Subsystem: Oxidative Phosphorylation